Anaplerotic Reactions in Bradyrhizobium elkanii WSM2783
Subsystem of EMBL GEMs Bradyrhizobium elkanii WSM2783, a genome-scale metabolic model of Bradyrhizobium elkanii WSM2783. It holds 7 reactions and 10 genes.
The model file names no subsystems; reactions are grouped by the subsystem or pathway that their identifiers have in BiGG, VMH, KEGG or MetaCyc, so a group may be only a fragment of its pathway.

1. Isocitrate lyase (ICL), EC 4.1.3.1
   Isocitrate → Glyoxylate + Succinate  (cytosol)
   Genes: WP_028167479.1

2. Malate synthase (MALS), EC 2.3.3.9
   Acetyl-CoA + Glyoxylate + H2O → Coenzyme A + H+ + L-Malate  (cytosol)
   Genes: WP_028165072.1

3. Malic enzyme (NADP) (ME2), EC 1.1.1.40
   L-Malate + Nicotinamide adenine dinucleotide phosphate → CO2 + Nicotinamide adenine dinucleotide phosphate - reduced + Pyruvate  (cytosol)
   Genes: WP_028165878.1 or WP_035688898.1

4. Inorganic diphosphatase (PPA), EC 3.6.1.1
   H2O + Diphosphate → H+ + 2 Phosphate  (cytosol)
   Genes: WP_028162302.1 or WP_028165190.1 or WP_028165593.1 or WP_080663778.1

5. Inorganic triphosphatase (PPA2), EC 3.6.1.25
   H2O + Inorganic triphosphate → H+ + Phosphate + Diphosphate  (cytosol)
   Genes: WP_028165593.1 or WP_080663778.1

6. Phosphoenolpyruvate carboxylase (PPC), EC 4.1.1.31
   CO2 + H2O + Phosphoenolpyruvate → H+ + Oxaloacetate + Phosphate  (cytosol)
   Genes: WP_028168657.1

7. Phosphoenolpyruvate carboxykinase (PPCK), EC 4.1.1.49
   ATP + Oxaloacetate → ADP + CO2 + Phosphoenolpyruvate  (cytosol)
   Genes: WP_028168028.1

Genes: WP_028167479.1, WP_028165072.1, WP_028165878.1, WP_035688898.1, WP_028162302.1, WP_028165190.1, WP_028165593.1, WP_080663778.1, WP_028168657.1, WP_028168028.1